Butanoate metabolism in Limosilactobacillus reuteri
Subsystem of Lactobacillus reuteri strain I49 (Tjmoutinho/Lactobacillus), a genome-scale metabolic model of Limosilactobacillus reuteri. It holds 3 reactions and 2 genes.
The model file names no subsystems; reactions are grouped by the subsystem or pathway that their identifiers have in BiGG, VMH, KEGG or MetaCyc, so a group may be only a fragment of its pathway.

1. (R,R)-Butane-2,3-diol:NAD+ oxidoreductase (rxn02112_c), EC 1.1.1.4
   NAD + BDOH ⇌ NADH + H+ + ACTN  (cytosol)
   Genes: 1598_._349_._peg_._1607

2. (R)-Acetoin racemase (rxn02115_c), EC 5.1.2.4
   ACTN ⇌ (S)-Acetoin  (cytosol)
   Genes: 1598_._349_._peg_._1883

3. Acetoin:NAD+ oxidoreductase (rxn01685_c), EC 1.1.1.-, 1.1.1.304, 1.1.1.5
   NAD + ACTN ⇌ NADH + H+ + DTYL  (cytosol)
   Genes: 1598_._349_._peg_._1607

Genes: 1598_._349_._peg_._1607, 1598_._349_._peg_._1883